results_no_weight_file (opencobra/cobratoolbox): Nicotinate and nicotinamide metabolism
Organism: Escherichia coli str. K-12 substr. MG1655
177 reactions.
The model file names no subsystems; reactions are grouped by the subsystem or pathway that their identifiers have in BiGG, VMH, KEGG or MetaCyc, so a group may be only a fragment of its pathway.

1. NAD+ glycohydrolase (R00102)
   H2O + NAD+ <-> ADPribose C15H21N5O14P2 + ncam  (cytosol)

2. NADP+ glycohydrolase (R00119)
   H2O + NADP+ <-> ncam + ADPribose 2'-phosphate  (cytosol)

3. Nicotinamide amidohydrolase (R01268)
   H2O + ncam <-> nac + NH3  (cytosol)

4. nicotinate:NADP+ 6-oxidoreductase (hydroxylating) (R01720)
   H2O + nac + NADP+ <-> H+ + NADPH + 6-Hydroxynicotinate  (cytosol)

5. 1,4,5,6-Tetrahydro-6-oxonicotinate:ferredoxin oxidoreductase (R03164)
   Reducedferredoxin + 6-Hydroxynicotinate <-> Oxidizedferredoxin + 1,4,5,6-Tetrahydro-6-oxonicotinate  (cytosol)

6. 6-oxo-1,4,5,6-tetrahydronicotinate amidohydrolase (R07984)
   2 H2O + 1,4,5,6-Tetrahydro-6-oxonicotinate <-> NH3 + 2-Formylglutarate  (cytosol)

7. (S)-2-hydroxymethylglutarate:NAD+ oxidoreductase (R07985)
   H+ + NADH + 2-Formylglutarate <-> NAD+ + (S)-2-(Hydroxymethyl)glutarate  (cytosol)

8. rxn07776 (R07986)
   (S)-2-(Hydroxymethyl)glutarate <-> H2O + 2-Methyleneglutarate  (cytosol)

9. 2-methyleneglutarate carboxy-methylenemethylmutase (R03908)
   2-Methyleneglutarate <-> Methylitaconate  (cytosol)

10. Methylitaconate delta2-delta3-isomerase (R03070)
   Methylitaconate <-> Dimethylmaleic acid  (cytosol)

11. 2,3-Dimethylmalate hydro-lyase (R03069)
   H2O + Dimethylmaleic acid <-> 2,3-Dimethylmalate  (cytosol)

12. 2,3-Dimethylmalate pyruvate-lyase (R01355)
   2,3-Dimethylmalate <-> ppa + pyr  (cytosol)

13. 6-hydroxynicotinate:O2 oxidoreductase (R07221)
   H2O + O2 + 6-Hydroxynicotinate <-> h2o2 + 2,6-Dihydroxynicotinate  (cytosol)

14. rxn07773 (R07983)
   H2O + O2 + 2,6-Dihydroxynicotinate <-> CO2 + for + Maleamate  (cytosol)

15. Pyrazinamidase (R03540)
   NH3 + Maleate <-> H2O + Maleamate  (cytosol)

16. rxn07739 (R07949)
   O2 + 2,3,6-Trihydroxypyridine <-> CO2 + H+ + Maleamate  (cytosol)

17. N-Formyl maleate deformylase (R09126)
   H2O + N-Formyl maleamic acid <-> for + Maleamate  (cytosol)

18. 6-hydroxynicotinic acid monooxygenase (R08764)
   H+ + NADH + O2 + 6-Hydroxynicotinate <-> CO2 + H2O + NAD+ + 2,5-Dihydroxypyridine  (cytosol)

19. 2,5-dihydroxypyridine dioxygenase. (R09125)
   O2 + 2,5-Dihydroxypyridine <-> N-Formyl maleamic acid  (cytosol)

20. S-Adenosyl-L-methionine:nicotinate N-methyltransferase (R01721)
   amet + nac <-> S-Adenosyl-L-homocysteine + Gynesine  (cytosol)

21. S-Adenosyl-L-methionine:nicotinamide N-methyltransferase (R01269)
   amet + H+ + ncam <-> S-Adenosyl-L-homocysteine + 1 Methylnicotinamide C7H9N2O  (cytosol)

22. Aldehyde:oxygen oxidoreductase (R04085)
   H2O + O2 + 1 Methylnicotinamide C7H9N2O <-> h2o2 + H+ + 1-Methyl-4-pyridone-3-carboximide  (cytosol)

23. Aldehyde:oxygen oxidoreductase (R08408)
   H2O + O2 + 1 Methylnicotinamide C7H9N2O <-> h2o2 + H+ + N'-Methyl-2-pyridone-5-carboxamide  (cytosol)

24. rxn11953 (R01723)
   ATP C10H12N5O13P3 + gly + nac <-> AMP C10H12N5O7P + Diphosphate + Nicotinurate  (cytosol)

25. Nicotinate D-ribonucleotide:pyrophosphate phosphoribosyltransferase (R01724)
   Nicotinate D-ribonucleotide + Diphosphate <-> nac + prpp  (cytosol)

26. Nicotinate D-ribonucleoside:orthophosphate ribosyltransferase (R02295)
   Phosphate + Nicotinate D-ribonucleoside <-> H+ + nac + Ribose 1-phosphate  (cytosol)

27. N-Ribosylnicotinamide:orthophosphate ribosyltransferase (R02294)
   Phosphate + rnam <-> ncam + Ribose 1-phosphate  (cytosol)

28. Nicotinamide D-ribonucleotide phosphoribohydrolase (R01270)
   H2O + NMN C11H14N2O8P <-> ncam + r5p  (cytosol)

29. Nicotinamide-nucleotide:pyrophosphate (R01271)
   NMN C11H14N2O8P + Diphosphate <-> ncam + prpp  (cytosol)

30. N-Ribosylnicotinamide ribohydrolase (R01273)
   H2O + rnam <-> ncam + rib-D  (cytosol)

31. Nicotinate-nucleotide:pyrophosphate phosphoribosyltransferase (R03348)
   CO2 + Nicotinate D-ribonucleotide + Diphosphate <-> prpp + quln  (cytosol)

32. quinolinate synthase (R04292)
   2 H2O + Phosphate + quln <-> dhap + iasp  (cytosol)

33. L-aspartate oxidase (R00481)
   asp-L + O2 <-> h2o2 + iasp  (cytosol)

34. L-aspartate:NADP+ oxidoreductase (deaminating) (R07407)
   asp-L + NADP+ <-> H+ + iasp + NADPH  (cytosol)

35. L-aspartate:NAD+ oxidoreductase (deaminating) (R07410)
   asp-L + NAD+ <-> H+ + iasp + NADH  (cytosol)

36. rxn02053 (R02861)
   CO2 + H+ + Nicotine <-> nac + 1-Methylpyrrolinium  (cytosol)

37. NAD+ phosphohydrolase (R00103)
   H2O + NAD+ <-> AMP C10H12N5O7P + NMN C11H14N2O8P  (cytosol)

38. ATP:nicotinamide-nucleotide adenylyltransferase (R00137)
   ATP C10H12N5O13P3 + NMN C11H14N2O8P <-> NAD+ + Diphosphate  (cytosol)

39. Nicotinamide-D-ribonucleotide amidohydrolase (R02322)
   H2O + NMN C11H14N2O8P <-> Nicotinate D-ribonucleotide + NH3  (cytosol)

40. Deamino-NAD+ nucleotidohydrolase (R03004)
   dnad + H2O <-> AMP C10H12N5O7P + Nicotinate D-ribonucleotide  (cytosol)

41. ATP:nicotinamide-nucleotide adenylyltransferase (R03005)
   ATP C10H12N5O13P3 + Nicotinate D-ribonucleotide <-> dnad + Diphosphate  (cytosol)

42. Deamino-NAD+:ammonia ligase (AMP-forming) (R00189)
   ATP C10H12N5O13P3 + dnad + NH3 <-> AMP C10H12N5O7P + NAD+ + Diphosphate  (cytosol)

43. Deamido-NAD+:L-glutamine amido-ligase (AMP-forming) (R00257)
   ATP C10H12N5O13P3 + dnad + H2O + L-Glutamine <-> AMP C10H12N5O7P + glu-L + NAD+ + Diphosphate  (cytosol)

44. Nicotinate D-ribonucleotide phosphohydrolase (R03346)
   H2O + Nicotinate D-ribonucleotide <-> Phosphate + Nicotinate D-ribonucleoside  (cytosol)

45. rxn02401 (R03347)
   ADP C10H12N5O10P2 + Nicotinate D-ribonucleotide <-> ATP C10H12N5O13P3 + Nicotinate D-ribonucleoside  (cytosol)

46. Nicotinamide ribonucleotide phosphohydrolase (R02323)
   H2O + NMN C11H14N2O8P <-> Phosphate + rnam  (cytosol)

47. ATP:N-ribosylnicotinamide 5'-phosphotransferase (R02324)
   ATP C10H12N5O13P3 + rnam <-> ADP C10H12N5O10P2 + NMN C11H14N2O8P  (cytosol)

48. ATP:NAD+ 2'-phosphotransferase (R00104)
   ATP C10H12N5O13P3 + NAD+ <-> ADP C10H12N5O10P2 + NADP+  (cytosol)

49. NADPH:NAD+ oxidoreductase (B-specific) (R00112)
   NAD+ + NADPH <-> NADH + NADP+  (cytosol)

50. NADP phosphatase (R00118)
   H2O + NADP+ <-> NAD+ + Phosphate  (cytosol)

51. Nicotine:(acceptor) 6-oxidoreductase (hydroxylating) (R02860)
   H2O + A + (R,S)-Nicotine <-> AH2 + (S)-6-Hydroxynicotine  (cytosol)

52. rxn07736 (R07946)
   H2O + A + (R,S)-Nicotine <-> AH2 + (R)-6-Hydroxynicotine  (cytosol)

53. (R)-6-hydroxynicotine:oxygen oxidoreductase (R07170)
   H2O + O2 + (R)-6-Hydroxynicotine <-> h2o2 + 6-Hydroxypseudooxynicotine  (cytosol)

54. (S)-6-Hydroxynicotine:oxygen oxidoreductase (R03202)
   H2O + O2 + (S)-6-Hydroxynicotine <-> h2o2 + 6-Hydroxypseudooxynicotine  (cytosol)

55. 6-hydroxypseudooxynicotinemonooxygenase (R07514)
   O2 + 2 6-Hydroxypseudooxynicotine <-> 2 2,6-Dihydroxypseudooxynicotine  (cytosol)

56. 2,6-dihydroxypseudooxynicotinehydrolase (R07515)
   H2O + 2,6-Dihydroxypseudooxynicotine <-> 2,6-Dihydroxypyridine + 4-Methylaminobutyrate  (cytosol)

57. 2,6-dihydroxypyridine,NADH:oxygen oxidoreductase (3-hydroxylating) (R04130)
   H+ + NADH + O2 + 2,6-Dihydroxypyridine <-> H2O + NAD+ + 2,3,6-Trihydroxypyridine  (cytosol)

58. rxn12015 (R07948)
   2 O2 + 2 2,3,6-Trihydroxypyridine <-> 2 h2o2 + Blue pigment  (cytosol)

59. rxn07737 (R07947)
   2,6-Dihydroxypseudooxynicotine <-> H2O + 2,6-Dihydroxy-N-methylmyosmine  (cytosol)

60. NAD+ glycohydrolase (R00102_e)
   H2O + NAD+ <-> ncam + ADPribose C15H21N5O14P2  (extracellular space)

61. NADP+ glycohydrolase (R00119_e)
   H2O + NADP+ <-> ncam + ADPribose 2'-phosphate  (extracellular space)

62. Nicotinamide amidohydrolase (R01268_e)
   H2O + ncam <-> nac + NH3  (extracellular space)

63. nicotinate:NADP+ 6-oxidoreductase (hydroxylating) (R01720_e)
   H2O + nac + NADP+ <-> H+ + 6-Hydroxynicotinate + NADPH  (extracellular space)

64. 1,4,5,6-Tetrahydro-6-oxonicotinate:ferredoxin oxidoreductase (R03164_e)
   Reducedferredoxin + 6-Hydroxynicotinate <-> Oxidizedferredoxin + 1,4,5,6-Tetrahydro-6-oxonicotinate  (extracellular space)

65. 6-oxo-1,4,5,6-tetrahydronicotinate amidohydrolase (R07984_e)
   2 H2O + 1,4,5,6-Tetrahydro-6-oxonicotinate <-> NH3 + 2-Formylglutarate  (extracellular space)

66. (S)-2-hydroxymethylglutarate:NAD+ oxidoreductase (R07985_e)
   H+ + NADH + 2-Formylglutarate <-> NAD+ + (S)-2-(Hydroxymethyl)glutarate  (extracellular space)

67. rxn07776 (R07986_e)
   (S)-2-(Hydroxymethyl)glutarate <-> H2O + 2-Methyleneglutarate  (extracellular space)

68. 2-methyleneglutarate carboxy-methylenemethylmutase (R03908_e)
   2-Methyleneglutarate <-> Methylitaconate  (extracellular space)

69. Methylitaconate delta2-delta3-isomerase (R03070_e)
   Methylitaconate <-> Dimethylmaleic acid  (extracellular space)

70. 2,3-Dimethylmalate hydro-lyase (R03069_e)
   H2O + Dimethylmaleic acid <-> 2,3-Dimethylmalate  (extracellular space)

71. 2,3-Dimethylmalate pyruvate-lyase (R01355_e)
   2,3-Dimethylmalate <-> ppa + pyr  (extracellular space)

72. 6-hydroxynicotinate:O2 oxidoreductase (R07221_e)
   H2O + O2 + 6-Hydroxynicotinate <-> h2o2 + 2,6-Dihydroxynicotinate  (extracellular space)

73. rxn07773 (R07983_e)
   H2O + O2 + 2,6-Dihydroxynicotinate <-> CO2 + for + Maleamate  (extracellular space)

74. Pyrazinamidase (R03540_e)
   NH3 + Maleate <-> H2O + Maleamate  (extracellular space)

75. rxn07739 (R07949_e)
   O2 + 2,3,6-Trihydroxypyridine <-> CO2 + H+ + Maleamate  (extracellular space)

76. N-Formyl maleate deformylase (R09126_e)
   H2O + N-Formyl maleamic acid <-> for + Maleamate  (extracellular space)

77. 6-hydroxynicotinic acid monooxygenase (R08764_e)
   H+ + O2 + NADH + 6-Hydroxynicotinate <-> CO2 + H2O + NAD+ + 2,5-Dihydroxypyridine  (extracellular space)

78. 2,5-dihydroxypyridine dioxygenase. (R09125_e)
   O2 + 2,5-Dihydroxypyridine <-> N-Formyl maleamic acid  (extracellular space)

79. S-Adenosyl-L-methionine:nicotinate N-methyltransferase (R01721_e)
   nac + amet <-> S-Adenosyl-L-homocysteine + Gynesine  (extracellular space)

80. S-Adenosyl-L-methionine:nicotinamide N-methyltransferase (R01269_e)
   H+ + amet + ncam <-> S-Adenosyl-L-homocysteine + 1 Methylnicotinamide C7H9N2O  (extracellular space)

81. Aldehyde:oxygen oxidoreductase (R04085_e)
   H2O + O2 + 1 Methylnicotinamide C7H9N2O <-> h2o2 + H+ + 1-Methyl-4-pyridone-3-carboximide  (extracellular space)

82. Aldehyde:oxygen oxidoreductase (R08408_e)
   H2O + O2 + 1 Methylnicotinamide C7H9N2O <-> h2o2 + H+ + N'-Methyl-2-pyridone-5-carboxamide  (extracellular space)

83. rxn11953 (R01723_e)
   gly + nac + ATP C10H12N5O13P3 <-> AMP C10H12N5O7P + Diphosphate + Nicotinurate  (extracellular space)

84. Nicotinate D-ribonucleotide:pyrophosphate phosphoribosyltransferase (R01724_e)
   Diphosphate + Nicotinate D-ribonucleotide <-> nac + prpp  (extracellular space)

85. Nicotinate D-ribonucleoside:orthophosphate ribosyltransferase (R02295_e)
   Phosphate + Nicotinate D-ribonucleoside <-> H+ + nac + Ribose 1-phosphate  (extracellular space)

86. N-Ribosylnicotinamide:orthophosphate ribosyltransferase (R02294_e)
   Phosphate + rnam <-> ncam + Ribose 1-phosphate  (extracellular space)

87. Nicotinamide D-ribonucleotide phosphoribohydrolase (R01270_e)
   H2O + NMN C11H14N2O8P <-> r5p + ncam  (extracellular space)

88. Nicotinamide-nucleotide:pyrophosphate (R01271_e)
   NMN C11H14N2O8P + Diphosphate <-> ncam + prpp  (extracellular space)

89. N-Ribosylnicotinamide ribohydrolase (R01273_e)
   H2O + rnam <-> rib-D + ncam  (extracellular space)

90. Nicotinate-nucleotide:pyrophosphate phosphoribosyltransferase (R03348_e)
   CO2 + Diphosphate + Nicotinate D-ribonucleotide <-> prpp + quln  (extracellular space)

91. quinolinate synthase (R04292_e)
   2 H2O + Phosphate + quln <-> iasp + dhap  (extracellular space)

92. L-aspartate oxidase (R00481_e)
   asp-L + O2 <-> h2o2 + iasp  (extracellular space)

93. L-aspartate:NADP+ oxidoreductase (deaminating) (R07407_e)
   asp-L + NADP+ <-> H+ + NADPH + iasp  (extracellular space)

94. L-aspartate:NAD+ oxidoreductase (deaminating) (R07410_e)
   asp-L + NAD+ <-> H+ + NADH + iasp  (extracellular space)

95. rxn02053 (R02861_e)
   CO2 + H+ + Nicotine <-> nac + 1-Methylpyrrolinium  (extracellular space)

96. NAD+ phosphohydrolase (R00103_e)
   H2O + NAD+ <-> AMP C10H12N5O7P + NMN C11H14N2O8P  (extracellular space)

97. ATP:nicotinamide-nucleotide adenylyltransferase (R00137_e)
   NMN C11H14N2O8P + ATP C10H12N5O13P3 <-> Diphosphate + NAD+  (extracellular space)

98. Nicotinamide-D-ribonucleotide amidohydrolase (R02322_e)
   H2O + NMN C11H14N2O8P <-> NH3 + Nicotinate D-ribonucleotide  (extracellular space)

99. Deamino-NAD+ nucleotidohydrolase (R03004_e)
   H2O + dnad <-> AMP C10H12N5O7P + Nicotinate D-ribonucleotide  (extracellular space)

100. ATP:nicotinamide-nucleotide adenylyltransferase (R03005_e)
   ATP C10H12N5O13P3 + Nicotinate D-ribonucleotide <-> Diphosphate + dnad  (extracellular space)

101. Deamino-NAD+:ammonia ligase (AMP-forming) (R00189_e)
   ATP C10H12N5O13P3 + NH3 + dnad <-> AMP C10H12N5O7P + Diphosphate + NAD+  (extracellular space)

102. Deamido-NAD+:L-glutamine amido-ligase (AMP-forming) (R00257_e)
   H2O + ATP C10H12N5O13P3 + L-Glutamine + dnad <-> AMP C10H12N5O7P + glu-L + Diphosphate + NAD+  (extracellular space)

103. Nicotinate D-ribonucleotide phosphohydrolase (R03346_e)
   H2O + Nicotinate D-ribonucleotide <-> Phosphate + Nicotinate D-ribonucleoside  (extracellular space)

104. rxn02401 (R03347_e)
   ADP C10H12N5O10P2 + Nicotinate D-ribonucleotide <-> ATP C10H12N5O13P3 + Nicotinate D-ribonucleoside  (extracellular space)

105. Nicotinamide ribonucleotide phosphohydrolase (R02323_e)
   H2O + NMN C11H14N2O8P <-> Phosphate + rnam  (extracellular space)

106. ATP:N-ribosylnicotinamide 5'-phosphotransferase (R02324_e)
   ATP C10H12N5O13P3 + rnam <-> NMN C11H14N2O8P + ADP C10H12N5O10P2  (extracellular space)

107. ATP:NAD+ 2'-phosphotransferase (R00104_e)
   ATP C10H12N5O13P3 + NAD+ <-> ADP C10H12N5O10P2 + NADP+  (extracellular space)

108. NADPH:NAD+ oxidoreductase (B-specific) (R00112_e)
   NAD+ + NADPH <-> NADH + NADP+  (extracellular space)

109. NADP phosphatase (R00118_e)
   H2O + NADP+ <-> Phosphate + NAD+  (extracellular space)

110. Nicotine:(acceptor) 6-oxidoreductase (hydroxylating) (R02860_e)
   H2O + A + (R,S)-Nicotine <-> AH2 + (S)-6-Hydroxynicotine  (extracellular space)

111. rxn07736 (R07946_e)
   H2O + A + (R,S)-Nicotine <-> AH2 + (R)-6-Hydroxynicotine  (extracellular space)

112. (R)-6-hydroxynicotine:oxygen oxidoreductase (R07170_e)
   H2O + O2 + (R)-6-Hydroxynicotine <-> h2o2 + 6-Hydroxypseudooxynicotine  (extracellular space)

113. (S)-6-Hydroxynicotine:oxygen oxidoreductase (R03202_e)
   H2O + O2 + (S)-6-Hydroxynicotine <-> h2o2 + 6-Hydroxypseudooxynicotine  (extracellular space)

114. 6-hydroxypseudooxynicotinemonooxygenase (R07514_e)
   O2 + 2 6-Hydroxypseudooxynicotine <-> 2 2,6-Dihydroxypseudooxynicotine  (extracellular space)

115. 2,6-dihydroxypseudooxynicotinehydrolase (R07515_e)
   H2O + 2,6-Dihydroxypseudooxynicotine <-> 2,6-Dihydroxypyridine + 4-Methylaminobutyrate  (extracellular space)

116. 2,6-dihydroxypyridine,NADH:oxygen oxidoreductase (3-hydroxylating) (R04130_e)
   H+ + O2 + NADH + 2,6-Dihydroxypyridine <-> H2O + NAD+ + 2,3,6-Trihydroxypyridine  (extracellular space)

117. rxn12015 (R07948_e)
   2 O2 + 2 2,3,6-Trihydroxypyridine <-> 2 h2o2 + Blue pigment  (extracellular space)

118. rxn07737 (R07947_e)
   2,6-Dihydroxypseudooxynicotine <-> H2O + 2,6-Dihydroxy-N-methylmyosmine  (extracellular space)

119. NAD+ glycohydrolase (R00102_p)
   H2O + NAD+ <-> ncam + ADPribose C15H21N5O14P2  (periplasm)

120. NADP+ glycohydrolase (R00119_p)
   H2O + NADP+ <-> ncam + ADPribose 2'-phosphate  (periplasm)

121. Nicotinamide amidohydrolase (R01268_p)
   H2O + ncam <-> nac + NH3  (periplasm)

122. nicotinate:NADP+ 6-oxidoreductase (hydroxylating) (R01720_p)
   H2O + nac + NADP+ <-> H+ + 6-Hydroxynicotinate + NADPH  (periplasm)

123. 1,4,5,6-Tetrahydro-6-oxonicotinate:ferredoxin oxidoreductase (R03164_p)
   Reducedferredoxin + 6-Hydroxynicotinate <-> Oxidizedferredoxin + 1,4,5,6-Tetrahydro-6-oxonicotinate  (periplasm)

124. 6-oxo-1,4,5,6-tetrahydronicotinate amidohydrolase (R07984_p)
   2 H2O + 1,4,5,6-Tetrahydro-6-oxonicotinate <-> NH3 + 2-Formylglutarate  (periplasm)

125. (S)-2-hydroxymethylglutarate:NAD+ oxidoreductase (R07985_p)
   H+ + NADH + 2-Formylglutarate <-> NAD+ + (S)-2-(Hydroxymethyl)glutarate  (periplasm)

126. rxn07776 (R07986_p)
   (S)-2-(Hydroxymethyl)glutarate <-> H2O + 2-Methyleneglutarate  (periplasm)

127. 2-methyleneglutarate carboxy-methylenemethylmutase (R03908_p)
   2-Methyleneglutarate <-> Methylitaconate  (periplasm)

128. Methylitaconate delta2-delta3-isomerase (R03070_p)
   Methylitaconate <-> Dimethylmaleic acid  (periplasm)

129. 2,3-Dimethylmalate hydro-lyase (R03069_p)
   H2O + Dimethylmaleic acid <-> 2,3-Dimethylmalate  (periplasm)

130. 2,3-Dimethylmalate pyruvate-lyase (R01355_p)
   2,3-Dimethylmalate <-> ppa + pyr  (periplasm)

131. 6-hydroxynicotinate:O2 oxidoreductase (R07221_p)
   H2O + O2 + 6-Hydroxynicotinate <-> h2o2 + 2,6-Dihydroxynicotinate  (periplasm)

132. rxn07773 (R07983_p)
   H2O + O2 + 2,6-Dihydroxynicotinate <-> CO2 + for + Maleamate  (periplasm)

133. Pyrazinamidase (R03540_p)
   NH3 + Maleate <-> H2O + Maleamate  (periplasm)

134. rxn07739 (R07949_p)
   O2 + 2,3,6-Trihydroxypyridine <-> CO2 + H+ + Maleamate  (periplasm)

135. N-Formyl maleate deformylase (R09126_p)
   H2O + N-Formyl maleamic acid <-> for + Maleamate  (periplasm)

136. 6-hydroxynicotinic acid monooxygenase (R08764_p)
   H+ + O2 + NADH + 6-Hydroxynicotinate <-> CO2 + H2O + NAD+ + 2,5-Dihydroxypyridine  (periplasm)

137. 2,5-dihydroxypyridine dioxygenase. (R09125_p)
   O2 + 2,5-Dihydroxypyridine <-> N-Formyl maleamic acid  (periplasm)

138. S-Adenosyl-L-methionine:nicotinate N-methyltransferase (R01721_p)
   nac + amet <-> S-Adenosyl-L-homocysteine + Gynesine  (periplasm)

139. S-Adenosyl-L-methionine:nicotinamide N-methyltransferase (R01269_p)
   H+ + amet + ncam <-> S-Adenosyl-L-homocysteine + 1 Methylnicotinamide C7H9N2O  (periplasm)

140. Aldehyde:oxygen oxidoreductase (R04085_p)
   H2O + O2 + 1 Methylnicotinamide C7H9N2O <-> h2o2 + H+ + 1-Methyl-4-pyridone-3-carboximide  (periplasm)

141. Aldehyde:oxygen oxidoreductase (R08408_p)
   H2O + O2 + 1 Methylnicotinamide C7H9N2O <-> h2o2 + H+ + N'-Methyl-2-pyridone-5-carboxamide  (periplasm)

142. rxn11953 (R01723_p)
   gly + nac + ATP C10H12N5O13P3 <-> AMP C10H12N5O7P + Diphosphate + Nicotinurate  (periplasm)

143. Nicotinate D-ribonucleotide:pyrophosphate phosphoribosyltransferase (R01724_p)
   Diphosphate + Nicotinate D-ribonucleotide <-> nac + prpp  (periplasm)

144. Nicotinate D-ribonucleoside:orthophosphate ribosyltransferase (R02295_p)
   Phosphate + Nicotinate D-ribonucleoside <-> H+ + nac + Ribose 1-phosphate  (periplasm)

145. N-Ribosylnicotinamide:orthophosphate ribosyltransferase (R02294_p)
   Phosphate + rnam <-> ncam + Ribose 1-phosphate  (periplasm)

146. Nicotinamide D-ribonucleotide phosphoribohydrolase (R01270_p)
   H2O + NMN C11H14N2O8P <-> r5p + ncam  (periplasm)

147. Nicotinamide-nucleotide:pyrophosphate (R01271_p)
   NMN C11H14N2O8P + Diphosphate <-> ncam + prpp  (periplasm)

148. N-Ribosylnicotinamide ribohydrolase (R01273_p)
   H2O + rnam <-> rib-D + ncam  (periplasm)

149. Nicotinate-nucleotide:pyrophosphate phosphoribosyltransferase (R03348_p)
   CO2 + Diphosphate + Nicotinate D-ribonucleotide <-> prpp + quln  (periplasm)

150. quinolinate synthase (R04292_p)
   2 H2O + Phosphate + quln <-> iasp + dhap  (periplasm)

151. L-aspartate oxidase (R00481_p)
   asp-L + O2 <-> h2o2 + iasp  (periplasm)

152. L-aspartate:NADP+ oxidoreductase (deaminating) (R07407_p)
   asp-L + NADP+ <-> H+ + NADPH + iasp  (periplasm)

153. L-aspartate:NAD+ oxidoreductase (deaminating) (R07410_p)
   asp-L + NAD+ <-> H+ + NADH + iasp  (periplasm)

154. rxn02053 (R02861_p)
   CO2 + H+ + Nicotine <-> nac + 1-Methylpyrrolinium  (periplasm)

155. NAD+ phosphohydrolase (R00103_p)
   H2O + NAD+ <-> AMP C10H12N5O7P + NMN C11H14N2O8P  (periplasm)

156. ATP:nicotinamide-nucleotide adenylyltransferase (R00137_p)
   NMN C11H14N2O8P + ATP C10H12N5O13P3 <-> Diphosphate + NAD+  (periplasm)

157. Nicotinamide-D-ribonucleotide amidohydrolase (R02322_p)
   H2O + NMN C11H14N2O8P <-> NH3 + Nicotinate D-ribonucleotide  (periplasm)

158. Deamino-NAD+ nucleotidohydrolase (R03004_p)
   H2O + dnad <-> AMP C10H12N5O7P + Nicotinate D-ribonucleotide  (periplasm)

159. ATP:nicotinamide-nucleotide adenylyltransferase (R03005_p)
   ATP C10H12N5O13P3 + Nicotinate D-ribonucleotide <-> Diphosphate + dnad  (periplasm)

160. Deamino-NAD+:ammonia ligase (AMP-forming) (R00189_p)
   ATP C10H12N5O13P3 + NH3 + dnad <-> AMP C10H12N5O7P + Diphosphate + NAD+  (periplasm)

161. Deamido-NAD+:L-glutamine amido-ligase (AMP-forming) (R00257_p)
   H2O + ATP C10H12N5O13P3 + L-Glutamine + dnad <-> AMP C10H12N5O7P + glu-L + Diphosphate + NAD+  (periplasm)

162. Nicotinate D-ribonucleotide phosphohydrolase (R03346_p)
   H2O + Nicotinate D-ribonucleotide <-> Phosphate + Nicotinate D-ribonucleoside  (periplasm)

163. rxn02401 (R03347_p)
   ADP C10H12N5O10P2 + Nicotinate D-ribonucleotide <-> ATP C10H12N5O13P3 + Nicotinate D-ribonucleoside  (periplasm)

164. Nicotinamide ribonucleotide phosphohydrolase (R02323_p)
   H2O + NMN C11H14N2O8P <-> Phosphate + rnam  (periplasm)

165. ATP:N-ribosylnicotinamide 5'-phosphotransferase (R02324_p)
   ATP C10H12N5O13P3 + rnam <-> NMN C11H14N2O8P + ADP C10H12N5O10P2  (periplasm)

166. ATP:NAD+ 2'-phosphotransferase (R00104_p)
   ATP C10H12N5O13P3 + NAD+ <-> ADP C10H12N5O10P2 + NADP+  (periplasm)

167. NADPH:NAD+ oxidoreductase (B-specific) (R00112_p)
   NAD+ + NADPH <-> NADH + NADP+  (periplasm)

168. NADP phosphatase (R00118_p)
   H2O + NADP+ <-> Phosphate + NAD+  (periplasm)

169. Nicotine:(acceptor) 6-oxidoreductase (hydroxylating) (R02860_p)
   H2O + A + (R,S)-Nicotine <-> AH2 + (S)-6-Hydroxynicotine  (periplasm)

170. rxn07736 (R07946_p)
   H2O + A + (R,S)-Nicotine <-> AH2 + (R)-6-Hydroxynicotine  (periplasm)

171. (R)-6-hydroxynicotine:oxygen oxidoreductase (R07170_p)
   H2O + O2 + (R)-6-Hydroxynicotine <-> h2o2 + 6-Hydroxypseudooxynicotine  (periplasm)

172. (S)-6-Hydroxynicotine:oxygen oxidoreductase (R03202_p)
   H2O + O2 + (S)-6-Hydroxynicotine <-> h2o2 + 6-Hydroxypseudooxynicotine  (periplasm)

173. 6-hydroxypseudooxynicotinemonooxygenase (R07514_p)
   O2 + 2 6-Hydroxypseudooxynicotine <-> 2 2,6-Dihydroxypseudooxynicotine  (periplasm)

174. 2,6-dihydroxypseudooxynicotinehydrolase (R07515_p)
   H2O + 2,6-Dihydroxypseudooxynicotine <-> 2,6-Dihydroxypyridine + 4-Methylaminobutyrate  (periplasm)

175. 2,6-dihydroxypyridine,NADH:oxygen oxidoreductase (3-hydroxylating) (R04130_p)
   H+ + O2 + NADH + 2,6-Dihydroxypyridine <-> H2O + NAD+ + 2,3,6-Trihydroxypyridine  (periplasm)

176. rxn12015 (R07948_p)
   2 O2 + 2 2,3,6-Trihydroxypyridine <-> 2 h2o2 + Blue pigment  (periplasm)

177. rxn07737 (R07947_p)
   2,6-Dihydroxypseudooxynicotine <-> H2O + 2,6-Dihydroxy-N-methylmyosmine  (periplasm)